AGORA2 Blautia nov ERR2221404: Inositol phosphate metabolism
Organism: Blautia nov ERR2221404
3 reactions and 1 gene.

reaction | equation | compartment | EC | gene rule | PMID
Myo-Inositol 1-Phosphatase | H2O + 1D-myo-inositol 1-phosphate(2-) -> myo-inositol + phosphate | cytosol | 3.1.3.25 | ERR2221404.contigs.RAST.CDS.2831 | -
Myo-Inositol 3-Phosphatase | H2O + 1D-myo-inositol 3-phosphate(2-) -> myo-inositol + phosphate | cytosol | 3.1.3.25 | ERR2221404.contigs.RAST.CDS.2831 | -
Myo-Inositol 4-Phosphatase | H2O + 1D-myo-inositol 4-phosphate(2-) -> myo-inositol + phosphate | cytosol | 3.1.3.25 | ERR2221404.contigs.RAST.CDS.2831 | -